Alcanivorax-pacificus (paromita98/RECONSTRUCTION-OF-GENOME-SCALE-METABOLIC-MODEL): indole-3-acetate biosynthesis IV (bacteria)
Organism: Isoalcanivorax pacificus
7 reactions and 1 gene.

- H2O + Acetamide => NH3 + Acetate in the cytosol. Acetamide amidohydrolase (EC 3.5.1.4), encoded by NZ_CP004387_1_768322_766931. KEGG R00321; MetaNetX MNXR95815.
- H2O + H+ + 2-Phenylacetamide => NH3 + PACT in the cytosol. 2-phenylacetamide amidohydrolase (EC 3.5.1.4), encoded by NZ_CP004387_1_768322_766931. KEGG R02540; MetaNetX MNXR95813.
- H2O + Indole-3-acetamide => NH3 + Indoleacetate in the cytosol. Indole-3-acetamide amidohydrolase (EC 3.5.1.4), encoded by NZ_CP004387_1_768322_766931. KEGG R03096; MetaNetX MNXR95814.
- H2O + 4-Guanidinobutanamide => NH3 + 4-Guanidinobutanoate in the cytosol. 4-Guanidinobutanamide amidohydrolase (EC 3.5.1.4), encoded by NZ_CP004387_1_768322_766931. KEGG R03180; MetaNetX MNXR95812.
- H2O + Acrylamide => NH3 + Acrylate in the cytosol. AMID5 (EC 3.5.1.4), encoded by NZ_CP004387_1_768322_766931. KEGG R05551; MetaNetX MNXR95816.
- H2O + Benzamide => NH3 + Benzoate in the cytosol. Acylamide aminohydrolase (EC 3.5.1.4), encoded by NZ_CP004387_1_768322_766931. KEGG R05590; MetaNetX MNXR109702.
- H2O + Monocarboxylic acid amide => NH3 + Carboxylic acid in the cytosol. Monocarboxylic acid amide amidohydrolase (EC 3.5.1.4), encoded by NZ_CP004387_1_768322_766931. KEGG R03909; MetaNetX MNXR108518.